Pyrimidine metabolism in Octadecabacter arcticus 238
Subsystem of Path2Models BMID000000142459, a genome-scale metabolic model of Octadecabacter arcticus 238. It holds 51 reactions and 46 genes.
The model assigns no subsystems; reactions are grouped by the KEGG pathway of their KEGG reaction, so a group may be only a fragment of its pathway. Arrows are two-way because the pipeline did not curate directions.

1. ATP:UMP phosphotransferase (MNXR56029_i), EC 2.7.4.14, 2.7.4.22, 2.7.4.25, 2.7.4.4
   UDP + ADP <-> ATP + UMP(2-)  (intracellular)
   Genes: OA238_c21680 or OA238_c30360
   KEGG R00158

2. UMP:diphosphate phospho-alpha-D-ribosyltransferase (MNXR56037_i), EC 2.4.2.9
   uracil + 5-phosphoribosyl diphosphate <-> diphosphate(3-) + UMP(2-)  (intracellular)
   Genes: OA238_c33160
   KEGG R00966

3. Orotidine-5'-phosphate:diphosphate phospho-alpha-D-ribosyl-transferase (MNXR55810_i), EC 2.4.2.10
   orotate + 5-phosphoribosyl diphosphate <-> diphosphate(3-) + orotidine 5'-phosphate(3-)  (intracellular)
   Genes: OA238_c28150
   KEGG R01870

4. orotidine-5'-phosphate carboxy-lyase (UMP-forming) (MNXR3967_i), EC 4.1.1.23
   H(+) + orotidine 5'-phosphate(3-) <-> CO(2) + UMP(2-)  (intracellular)
   Genes: OA238_c40380
   KEGG R00965

5. Uridine 5'-monophosphate phosphohydrolase (MNXR3875_i), EC 3.1.3.1, 3.1.3.2, 3.1.3.25, 3.1.3.31, 3.1.3.5, 3.1.4.16
   H2O + UMP(2-) <-> uridine + phosphate  (intracellular)
   Genes: OA238_c28340 or OA238_c32940
   KEGG R00963

6. Cytidine aminohydrolase (MNXR1374_i), EC 3.5.4.5
   H(+) + H2O + cytidine <-> NH4(+) + uridine  (intracellular)
   Genes: OA238_c33200
   KEGG R01878

7. CTP aminohydrolase (MNXR1476_i), EC 3.5.4.13
   H(+) + H2O + CTP(3-) <-> UTP (3-) + NH4(+)  (intracellular)
   Genes: OA238_c22860
   KEGG R00568

8. UTP:ammonia ligase (ADP-forming) (MNXR1317_i), EC 6.3.4.2
   2 H(+) + CTP(3-) + ADP + phosphate <-> UTP (3-) + NH4(+) + ATP  (intracellular)
   Genes: OA238_c07120
   KEGG R00571

9. dCTP aminohydrolase (MNXR1475_i), EC 3.5.4.13, 3.5.4.14
   H(+) + H2O + dCTP(3-) <-> NH4(+) + dUTP(3-)  (intracellular)
   Genes: OA238_c22860
   KEGG R02325

10. dUTP nucleotidohydrolase (MNXR1816_i), EC 3.6.1.19, 3.6.1.23
   H2O + dUTP(3-) <-> H(+) + diphosphate(3-) + dUMP  (intracellular)
   Genes: OA238_c04780 or OA238_c44310
   KEGG R02100

11. 5,10-methylenetetrahydrofolate,NADPH:dUMP C-methyltransferase (MNXR16754_i), EC 2.1.1.148
   H(+) + (6R)-5,10-methylenetetrahydrofolate + dUMP + NADPH <-> dTMP + NADP(+) + (6S)-5,6,7,8-tetrahydrofolate  (intracellular)
   Genes: OA238_c06750
   KEGG R06613

12. ATP:dTMP phosphotransferase (MNXR55303_i), EC 2.7.4.12, 2.7.4.9
   dTDP + ADP <-> dTMP + ATP  (intracellular)
   Genes: OA238_c26390
   KEGG R02094

13. Thymidylate 5'-phosphohydrolase (MNXR3878_i), EC 3.1.3.35, 3.1.3.5
   H2O + dTMP <-> thymidine + phosphate  (intracellular)
   Genes: OA238_c28340 or OA238_c32940
   KEGG R01569

14. ATP:thymidine 5'-phosphotransferase (MNXR5091_i), EC 2.7.1.21
   H(+) + dTMP + ADP <-> ATP + thymidine  (intracellular)
   Genes: OA238_c33880
   KEGG R01567

15. thymidine:phosphate deoxy-alpha-D-ribosyltransferase (MNXR5093_i), EC 2.4.2.2, 2.4.2.4
   thymidine + phosphate <-> thymine + 2-deoxy-alpha-D-ribose 1-phosphate(2-)  (intracellular)
   Genes: OA238_c33190
   KEGG R01570

16. deoxyuridine:orthophosphate 2-deoxy-D-ribosyltransferase (MNXR1813_i), EC 2.4.2.1, 2.4.2.2, 2.4.2.23, 2.4.2.4
   2'-deoxyuridine + phosphate <-> uracil + 2-deoxy-alpha-D-ribose 1-phosphate(2-)  (intracellular)
   Genes: OA238_c04360 or OA238_c04480 or OA238_c33190
   KEGG R02484

17. uracil hydro-lyase (adding D-ribose 5-phosphate;pseudouridine-5'-phosphate-forming) (MNXR56054_i), EC 3.2.-.-, 4.2.1.70
   H2O + pseudouridine 5'-phosphate(2-) <-> uracil + D-ribose 5-phosphate  (intracellular)
   Genes: OA238_c19780
   KEGG R01055

18. NADPH:oxidized-thioredoxin oxidoreductase (MNXR5117_i), EC 1.6.4.5, 1.8.1.9
   H(+) + thioredoxin disulfide + NADPH <-> thioredoxin + NADP(+)  (intracellular)
   Genes: OA238_c32270
   KEGG R02016

19. 2'-Deoxyuridine 5'-diphosphate:oxidized-thioredoxin 2'-oxidoreductase (MNXR55892_i), EC 1.17.4.1
   thioredoxin + UDP <-> thioredoxin disulfide + H2O + dUDP  (intracellular)
   Genes: OA238_c05120 or OA238_c22320
   KEGG R02018

20. ATP:dUDP phosphotransferase (MNXR55763_i), EC 2.7.4.6
   H(+) + ATP + dUDP <-> dUTP(3-) + ADP  (intracellular)
   Genes: OA238_c22570
   KEGG R02331

21. ATP:dUMP phosphotransferase (MNXR56041_i), EC 2.7.4.14, 2.7.4.22, 2.7.4.25, 2.7.4.4, 2.7.4.9, 2.7.4.-
   dUDP + ADP <-> dUMP + ATP  (intracellular)
   Genes: OA238_c26390
   KEGG R02098

22. ATP:deoxyuridine 5'-phosphotransferase (MNXR1812_i), EC 2.7.1.21, 2.7.1.76
   H(+) + dUMP + ADP <-> ATP + 2'-deoxyuridine  (intracellular)
   Genes: OA238_c33880
   KEGG R02099

23. Deoxycytidine aminohydrolase (MNXR1478_i), EC 3.5.4.14, 3.5.4.5
   H(+) + H2O + 2'-deoxycytidine <-> NH4(+) + 2'-deoxyuridine  (intracellular)
   Genes: OA238_c33200
   KEGG R02485

24. 2'-Deoxycytidine diphosphate:oxidized-thioredoxin 2'-oxidoreductase (MNXR55890_i), EC 1.17.4.1
   thioredoxin + CDP <-> thioredoxin disulfide + H2O + dCDP  (intracellular)
   Genes: OA238_c05120 or OA238_c22320
   KEGG R02024

25. ATP:dCDP phosphotransferase (MNXR55764_i), EC 2.7.4.6
   H(+) + ATP + dCDP <-> dCTP(3-) + ADP  (intracellular)
   Genes: OA238_c22570
   KEGG R02326

26. Deoxycytidine triphosphate:DNA deoxynucleotidyltransferase (DNA-directed) (MNXR14584_i), EC 2.7.7.7
   diphosphate(3-) + DNA <-> dCTP(3-) + DNA  (intracellular)
   Genes: OA238_c00020 or OA238_c05050 or OA238_c17380 or OA238_c18490 or OA238_c22610 or OA238_c26400 or OA238_c35360 or OA238_c36290 or OA238_c41260 or OA238_c44200
   KEGG R00377

27. deoxythymidine triphosphate:DNA deoxynucleotidyltransferase (DNA-directed) (MNXR14585_i), EC 2.7.7.7
   diphosphate(3-) + DNA <-> dTTP(3-) + DNA  (intracellular)
   Genes: OA238_c00020 or OA238_c05050 or OA238_c17380 or OA238_c18490 or OA238_c22610 or OA238_c26400 or OA238_c35360 or OA238_c36290 or OA238_c41260 or OA238_c44200
   KEGG R00378

28. ATP:dTDP phosphotransferase (MNXR55761_i), EC 2.7.4.6
   H(+) + dTDP + ATP <-> dTTP(3-) + ADP  (intracellular)
   Genes: OA238_c22570
   KEGG R02093

29. ATP:dCMP phosphotransferase (MNXR55188_i), EC 2.7.4.14, 2.7.4.25, 2.7.4.-
   dCDP + ADP <-> dCMP(2-) + ATP  (intracellular)
   Genes: OA238_c30360
   KEGG R01665

30. 2'-Deoxycytidine 5'-monophosphate phosphohydrolase (MNXR3876_i), EC 3.1.3.-, 3.1.3.5
   H2O + dCMP(2-) <-> 2'-deoxycytidine + phosphate  (intracellular)
   Genes: OA238_c28340 or OA238_c32940
   KEGG R01664

31. dCDP nucleotidohydrolase (MNXR55753_i), EC 3.6.1.12, 3.6.1.15, 3.6.1.19, 3.6.1.6, 3.6.1.9
   H2O + dCDP <-> H(+) + dCMP(2-) + phosphate  (intracellular)
   Genes: OA238_c30360
   KEGG R01667

32. UTP:RNA uridylyltransferase (MNXR59158_i), EC 2.7.7.48, 2.7.7.52, 2.7.7.6
   diphosphate(3-) + A 3'-phosphopolynucleotide <-> UTP (3-) + A 3'-phosphopolynucleotide  (intracellular)
   Genes: OA238_c02100 or OA238_c02570 or OA238_c02580 or OA238_c36680
   KEGG R00443

33. polyribonucleotide:phosphate uridylyltransferase (MNXR59153_i), EC 2.7.7.8
   UDP + A 3'-phosphopolynucleotide <-> A 3'-phosphopolynucleotide + phosphate  (intracellular)
   Genes: OA238_c40830
   KEGG R00438

34. CTP:RNA cytidylyltransferase (DNA-directed) (MNXR59157_i), EC 2.7.7.48, 2.7.7.6
   A 3'-phosphopolynucleotide + CTP(3-) <-> diphosphate(3-) + A 3'-phosphopolynucleotide  (intracellular)
   Genes: OA238_c02100 or OA238_c02570 or OA238_c02580 or OA238_c36680
   KEGG R00442

35. polyribonucleotide:phosphate cytidylyltransferase (MNXR59155_i), EC 2.7.7.8
   CDP + A 3'-phosphopolynucleotide <-> A 3'-phosphopolynucleotide + phosphate  (intracellular)
   Genes: OA238_c40830
   KEGG R00440

36. Uridine triphosphate pyrophosphohydrolase (MNXR3903_i), EC 3.1.3.31, 3.1.4.1, 3.6.1.19, 3.6.1.23, 3.6.1.8, 3.6.1.9
   H(+) + diphosphate(3-) + UMP(2-) <-> UTP (3-) + H2O  (intracellular)
   Genes: OA238_c22760 or OA238_c44310
   KEGG R00662

37. ATP:UDP phosphotransferase (MNXR55759_i), EC 2.7.4.6
   H(+) + UDP + ATP <-> UTP (3-) + ADP  (intracellular)
   Genes: OA238_c22570
   KEGG R00156

38. UTP:L-glutamine amido-ligase (ADP-forming) (MNXR32700_i), EC 6.3.4.2
   2 H(+) + CTP(3-) + ADP + L-glutamate + phosphate <-> UTP (3-) + H2O + ATP + L-glutamine zwitterion  (intracellular)
   Genes: OA238_c07120
   KEGG R00573

39. hydrogen-carbonate:L-glutamine amido-ligase (ADP-forming, carbamate-phosphorylating) (MNXR33037_i), EC 6.3.5.5
   H2O + 2 ATP + L-glutamine zwitterion + bicarbonate <-> 2 H(+) + carbamoyl phosphate(2-) + 2 ADP + L-glutamate + phosphate  (intracellular)
   Genes: OA238_c06260 or OA238_c33740
   KEGG R00575

40. carbamoyl-phosphate:L-aspartate carbamoyltransferase (MNXR856_i), EC 2.1.3.2
   H(+) + N-carbamoyl-L-aspartate(2-) + phosphate <-> carbamoyl phosphate(2-) + L-aspartate(1-)  (intracellular)
   Genes: OA238_c37600
   KEGG R01397

41. CTP diphosphohydrolase (diphosphate-forming) (MNXR3899_i), EC 3.6.1.-, 3.6.1.19, 3.6.1.8
   H2O + CTP(3-) <-> H(+) + diphosphate(3-) + CMP  (intracellular)
   Genes: OA238_c22760
   KEGG R00515

42. UDP-glucose glucophosphohydrolase (MNXR39729_i), EC 3.6.1.45, 3.6.1.8, 3.6.1.9
   H2O + UDP-D-glucose(2-) <-> 2 H(+) + UMP(2-) + alpha-D-glucose 1-phosphate(2-)  (intracellular)
   Genes: OA238_c22760
   KEGG R00287

43. (S)-dihydroorotate:fumarate oxidoreductase (MNXR9364_i), EC 1.3.98.1
   orotate + succinate(2-) <-> (S)-dihydroorotate + fumarate(2-)  (intracellular)
   Genes: OA238_c32960
   KEGG R01867

44. (S)-dihydroorotate amidohydrolase (MNXR1576_i), EC 3.5.2.3
   H2O + (S)-dihydroorotate <-> H(+) + N-carbamoyl-L-aspartate(2-)  (intracellular)
   Genes: OA238_c28140 or OA238_c37570
   KEGG R01993

45. (S)-dihydroorotate:quinone oxidoreductase (MNXR59294_i), EC 1.3.5.2
   orotate + a quinol <-> a quinone + (S)-dihydroorotate  (intracellular)
   Genes: OA238_c32960
   KEGG R01868

46. (S)-dihydroorotate:NAD+ oxidoreductase (MNXR5700_i), EC 1.3.1.14, 1.3.3.2, 1.3.99.11
   H(+) + NADH(2-) + orotate <-> (S)-dihydroorotate + NAD(+)  (intracellular)
   Genes: OA238_c32960
   KEGG R01869

47. 5,6-Dihydrouracil amidohydrolase (MNXR1580_i), EC 3.5.2.2
   H2O + 5,6-dihydrouracil <-> H(+) + N-carbamoyl-beta-alaninate  (intracellular)
   Genes: OA238_c03740
   KEGG R02269

48. ATP:CDP phosphotransferase (MNXR55760_i), EC 2.7.4.3, 2.7.4.6
   H(+) + CDP + ATP <-> CTP(3-) + ADP  (intracellular)
   Genes: OA238_c22570
   KEGG R00570

49. ATP:CMP phosphotransferase (MNXR55182_i), EC 2.7.4.14, 2.7.4.25, 2.7.4.3
   CDP + ADP <-> ATP + CMP  (intracellular)
   Genes: OA238_c30360
   KEGG R00512

50. Cytidine-5'-monophosphate phosphohydrolase (MNXR3877_i), EC 3.1.3.1, 3.1.3.2, 3.1.3.5
   H2O + CMP <-> cytidine + phosphate  (intracellular)
   Genes: OA238_c28340 or OA238_c32940
   KEGG R00511

51. 5,6-Dihydrothymine amidohydrolase (MNXR55230_i), EC 3.5.2.2
   H2O + 5,6-dihydrothymine <-> H(+) + 3-ureido-isobutyrate  (intracellular)
   Genes: OA238_c03740
   KEGG R03055

Genes: OA238_c05120, OA238_c22320, OA238_c21680, OA238_c30360, OA238_c06750, OA238_c06260, OA238_c33740, OA238_c37600, OA238_c28140, OA238_c37570, OA238_c32960, OA238_c28150, OA238_c40830, OA238_c02100, OA238_c02570, OA238_c02580, OA238_c36680, OA238_c22570, OA238_c22860, OA238_c07120, OA238_c33160, OA238_c28340, OA238_c32940, OA238_c03740, OA238_c33200, OA238_c32270, OA238_c00020, OA238_c05050, OA238_c17380, OA238_c18490, OA238_c22610, OA238_c26400, OA238_c35360, OA238_c36290, OA238_c41260, OA238_c44200, OA238_c04780, OA238_c44310, OA238_c26390, OA238_c33880, OA238_c04360, OA238_c04480, OA238_c33190, OA238_c40380, OA238_c22760, OA238_c19780